Two-component system - Xanthomonas sp. CFBP 8445
KEGG pathway xab02020
Organism: Xanthomonas sp. CFBP 8445 (Prokaryotes > Bacteria > other Gammaproteobacteria > Xanthomonas)
Derived from the reference map by orthology, which does not show that the pathway is active here.
Only part of this genome's gene assignments is listed here.
Class: Environmental Information Processing > Signal transduction

Interactions and regulation (reference wiring, genes placed by orthology):
Orthophosphate is linked to phoR (relation type not given).
phoR activates phoB by phosphorylation.
creC activates creB by phosphorylation.

Genes:
cydX (NUG21_12415): cytochrome bd-I ubiquinol oxidase subunit X [K00424; EC 7.1.1.7]
flgM (NUG21_10455): negative regulator of flagellin synthesis FlgM [K02398]
NUG21_10755: flagellar motor protein [K02556]
pilG (NUG21_06280): twitching motility two-component system response regulator PilG [K02657]
rpoN (NUG21_10560): RNA polymerase factor sigma-54 [K03092]
csrA (NUG21_11520): carbon storage regulator [K03563]
phoR (NUG21_15745): two-component system, OmpR family, phosphate regulon sensor histidine kinase PhoR [K07636; EC 2.7.13.3]
creC (NUG21_12920): two-component system, OmpR family, sensor histidine kinase CreC [K07641; EC 2.7.13.3]
phoB (NUG21_15740): two-component system, OmpR family, phosphate regulon response regulator PhoB [K07657]
creB (NUG21_12925): two-component system, OmpR family, catabolic regulation response regulator CreB [K07663]
ntrC (NUG21_01235): two-component system, NtrC family, nitrogen regulation response regulator GlnG [K07712]
crp (NUG21_19025): CRP/FNR family transcriptional regulator, cyclic AMP receptor protein [K10914]
NUG21_00340: TRAP transporter small permease [K11689]
msrQ (NUG21_09285): methionine sulfoxide reductase heme-binding subunit [K17247]
